One subsystem of AGORA2 Staphylococcus aureus subsp aureus str JKD6008, a genome-scale metabolic model of Staphylococcus aureus subsp aureus str JKD6008, version 2.01: 9 reactions and 9 genes.

reaction | equation | compartment | EC | gene rule | PMID
tRNA uracil 4-sulfurtransferase | Adenylyl-[ThiS protein] + S-sulfanylcysteine-[IscS protein] + NADPH <=> AMP + HS-[IscS protein] + NADP+ + Thiocarboxy-[ThiS protein] | cytosol | - | 546342.4.1773_21.peg | -
thiazole phosphate synthesis | ATP + L-cysteine + 1-deoxy-D-xylulose 5-phosphate + L-tyrosine => 4-Hydroxy-benzyl alcohol + 4-Methyl-5-(2-phosphoethyl)-thiazole + L-alanine + AMP + CO2 + H2O + H+ + Diphosphate | cytosol | - | unknown genes and SAA6008_RS08405 and unknown genes | -
thiamine-phosphate diphosphorylase | 2-Methyl-4-amino-5-hydroxymethylpyrimidine diphosphate + 4-Methyl-5-(2-phosphoethyl)-thiazole + H+ => Diphosphate + Thiamin monophosphate | cytosol | 2.5.1.3 | SAA6008_RS11500 | -
Thiamine-phosphate diphosphorylase | 2-Methyl-4-amino-5-hydroxymethylpyrimidine diphosphate + 4-Methyl-5-[2-(phosphonooxy)ethyl]-1,3-thiazole-2-carboxylate + 2 H+ <=> CO2 + Diphosphate + Thiamin monophosphate | cytosol | - | 546342.4.2238_5.peg | -
Thiamin Pyrophosphokinase (Ec 2.7.6.2) | ATP + Thiamin => AMP + H+ + Thiamine diphosphate | cytosol | 2.7.6.2 | SAA6008_RS06220 | -
thiaminase | H2O + Thiamin => 4-Amino-5-hydroxymethyl-2-methylpyrimidine + 4-Methyl-5-(2-hydroxyethyl)-thiazole + H+ | cytosol | 3.5.99.2 | SAA6008_RS11515 | -
hydroxymethylpyrimidine kinase (ATP) | 4-Amino-5-hydroxymethyl-2-methylpyrimidine + ATP => 4-Amino-2-methyl-5-phosphomethylpyrimidine + ADP + H+ | cytosol | 2.7.1.49 | SAA6008_RS11510 | -
phosphomethylpyrimidine kinase | 4-Amino-2-methyl-5-phosphomethylpyrimidine + ATP => 2-Methyl-4-amino-5-hydroxymethylpyrimidine diphosphate + ADP | cytosol | 2.7.4.7 | 546342.4.2240_18.peg | -
hydroxyethylthiazole kinase | 4-Methyl-5-(2-hydroxyethyl)-thiazole + ATP => 4-Methyl-5-(2-phosphoethyl)-thiazole + ADP + H+ | cytosol | 2.7.1.50 | SAA6008_RS11505 | -

Subsystem: Thiamine metabolism